Exopolysaccharide biosynthesis - Streptococcus pyogenes MGAS10394 (serotype M6)
KEGG pathway spa00543
Organism: Streptococcus pyogenes MGAS10394 (serotype M6) (Prokaryotes > Bacteria > Bacilli > Streptococcus)
Projected from a reference pathway through KEGG orthologs, so not all of it need apply to this organism.
Class: Metabolism > Glycan biosynthesis and metabolism

Extracellular polysaccharides or exopolysaccharides (EPS) are diverse macromolecules synthesized by microorganisms and secreted into the surrounding environment. Major parts of biofilms for bacterial communities are formed by exopolysaccharides, such as colonic acid, alginate, Psl polysaccharide, poly-N-acetyl-glucosamine and vibrio polysaccharide. Other examples of EPSs include amylovoran and stewartan in plant-pathogenic bacteria, as well as industrially used xanthan.

## Genes
  M6_Spy0272: Undecaprenyl-phosphate alpha-N-acetylglucosaminephosphotransferase [K02851; EC 2.7.8.33, 2.7.8.35]
  M6_Spy1666: Serine acetyltransferase [K00640; EC 2.3.1.30]
